Peptide metabolism in an organism or community that the file does not name
Subsystem of Pseudomonas_A_stutzeri_MAG_01_testmultiplegenomes (TheMEMOLab/SalmonMicrobialGenomeAtlas_SMGA), a genome-scale metabolic model of an organism or community that the file does not name. It holds 18 reactions and 3 genes.

- L-alanyl-L-aspartate + H2O ⇌ L-alanine + L-aspartate in the cytosol. Hydrolysis of L-alanyl-L-aspartate, encoded by Pseudomonas_A_stutzeri_MAG_01__testmultiplegenomes.RAST.CDS.2684 or Pseudomonas_A_stutzeri_MAG_01__testmultiplegenomes.RAST.CDS.3401 or Pseudomonas_A_stutzeri_MAG_01__testmultiplegenomes.RAST.CDS.2079.
- L-alanyl-L-glutamine + H2O ⇌ L-alanine + L-glutamine in the cytosol. Hydrolysis of L-alanyl-L-glutamine, encoded by Pseudomonas_A_stutzeri_MAG_01__testmultiplegenomes.RAST.CDS.2684 or Pseudomonas_A_stutzeri_MAG_01__testmultiplegenomes.RAST.CDS.3401 or Pseudomonas_A_stutzeri_MAG_01__testmultiplegenomes.RAST.CDS.2079.
- L-alanyl-L-glutamate + H2O ⇌ L-alanine + L-glutamate in the cytosol. Hydrolysis of L-alanyl-L-glutamate, encoded by Pseudomonas_A_stutzeri_MAG_01__testmultiplegenomes.RAST.CDS.2684 or Pseudomonas_A_stutzeri_MAG_01__testmultiplegenomes.RAST.CDS.3401 or Pseudomonas_A_stutzeri_MAG_01__testmultiplegenomes.RAST.CDS.2079.
- L-alanylglycine + H2O ⇌ L-alanine + Glycine in the cytosol. Hydrolysis of L-alanylglycine, encoded by Pseudomonas_A_stutzeri_MAG_01__testmultiplegenomes.RAST.CDS.2684 or Pseudomonas_A_stutzeri_MAG_01__testmultiplegenomes.RAST.CDS.3401 or Pseudomonas_A_stutzeri_MAG_01__testmultiplegenomes.RAST.CDS.2079.
- L-alanyl-L-histidine + H2O ⇌ L-alanine + L-histidine in the cytosol. Hydrolysis of L-alanyl-L-histidine, encoded by Pseudomonas_A_stutzeri_MAG_01__testmultiplegenomes.RAST.CDS.2684 or Pseudomonas_A_stutzeri_MAG_01__testmultiplegenomes.RAST.CDS.3401 or Pseudomonas_A_stutzeri_MAG_01__testmultiplegenomes.RAST.CDS.2079.
- L-alanyl-L-leucine + H2O ⇌ L-alanine + L-leucine in the cytosol. Hydrolysis of L-alanyl-L-leucine, encoded by Pseudomonas_A_stutzeri_MAG_01__testmultiplegenomes.RAST.CDS.2684 or Pseudomonas_A_stutzeri_MAG_01__testmultiplegenomes.RAST.CDS.3401 or Pseudomonas_A_stutzeri_MAG_01__testmultiplegenomes.RAST.CDS.2079.
- L-alanyl-L-threonine + H2O ⇌ L-alanine + L-threonine in the cytosol. Hydrolysis of L-alanyl-L-threonine, encoded by Pseudomonas_A_stutzeri_MAG_01__testmultiplegenomes.RAST.CDS.2684 or Pseudomonas_A_stutzeri_MAG_01__testmultiplegenomes.RAST.CDS.3401 or Pseudomonas_A_stutzeri_MAG_01__testmultiplegenomes.RAST.CDS.2079.
- H2O + L-methionyl-L-alanine ⇌ L-alanine + L-methionine in the cytosol. Hydrolysis of L-methionyl-L-alanine, encoded by Pseudomonas_A_stutzeri_MAG_01__testmultiplegenomes.RAST.CDS.2684 or Pseudomonas_A_stutzeri_MAG_01__testmultiplegenomes.RAST.CDS.3401 or Pseudomonas_A_stutzeri_MAG_01__testmultiplegenomes.RAST.CDS.2079.
- Glycyl-L-methionine + H2O ⇌ Glycine + L-methionine in the cytosol. Hydrolysis of Glycyl-L-methionine, encoded by Pseudomonas_A_stutzeri_MAG_01__testmultiplegenomes.RAST.CDS.2684 or Pseudomonas_A_stutzeri_MAG_01__testmultiplegenomes.RAST.CDS.3401 or Pseudomonas_A_stutzeri_MAG_01__testmultiplegenomes.RAST.CDS.2079.
- Glycyl-L-asparagine + H2O ⇌ L-asparagine + Glycine in the cytosol. Hydrolysis of Glycyl-L-asparagine, encoded by Pseudomonas_A_stutzeri_MAG_01__testmultiplegenomes.RAST.CDS.2684 or Pseudomonas_A_stutzeri_MAG_01__testmultiplegenomes.RAST.CDS.3401 or Pseudomonas_A_stutzeri_MAG_01__testmultiplegenomes.RAST.CDS.2079.
- Glycyl-L-aspartate + H2O ⇌ L-aspartate + Glycine in the cytosol. Hydrolysis of Glycyl-L-aspartate, encoded by Pseudomonas_A_stutzeri_MAG_01__testmultiplegenomes.RAST.CDS.2684 or Pseudomonas_A_stutzeri_MAG_01__testmultiplegenomes.RAST.CDS.3401 or Pseudomonas_A_stutzeri_MAG_01__testmultiplegenomes.RAST.CDS.2079.
- Glycyl-L-glutamine + H2O ⇌ L-glutamine + Glycine in the cytosol. Hydrolysis of Glycyl-L-glutamine, encoded by Pseudomonas_A_stutzeri_MAG_01__testmultiplegenomes.RAST.CDS.2684 or Pseudomonas_A_stutzeri_MAG_01__testmultiplegenomes.RAST.CDS.3401 or Pseudomonas_A_stutzeri_MAG_01__testmultiplegenomes.RAST.CDS.2079.
- Glycyl-L-glutamate + H2O ⇌ L-glutamate + Glycine in the cytosol. Hydrolysis of Glycyl-L-glutamate, encoded by Pseudomonas_A_stutzeri_MAG_01__testmultiplegenomes.RAST.CDS.2684 or Pseudomonas_A_stutzeri_MAG_01__testmultiplegenomes.RAST.CDS.3401 or Pseudomonas_A_stutzeri_MAG_01__testmultiplegenomes.RAST.CDS.2079.
- Glycylleucine + H2O ⇌ Glycine + L-leucine in the cytosol. Hydrolysis of Glycylleucine (EC 3.4.11.2), encoded by Pseudomonas_A_stutzeri_MAG_01__testmultiplegenomes.RAST.CDS.2684 or Pseudomonas_A_stutzeri_MAG_01__testmultiplegenomes.RAST.CDS.3401 or Pseudomonas_A_stutzeri_MAG_01__testmultiplegenomes.RAST.CDS.2079.
- Glycylphenylalanine + H2O ⇌ Glycine + L-phenylalanine in the cytosol. Hydrolysis of Glycylphenylalanine (EC 3.4.11.2, 3.4.13), encoded by Pseudomonas_A_stutzeri_MAG_01__testmultiplegenomes.RAST.CDS.2684 or Pseudomonas_A_stutzeri_MAG_01__testmultiplegenomes.RAST.CDS.3401 or Pseudomonas_A_stutzeri_MAG_01__testmultiplegenomes.RAST.CDS.2079.
- Glycylproline + H2O ⇌ Glycine + L-proline in the cytosol. Hydrolysis of Prolylglycine (EC 3.4.13.18), encoded by Pseudomonas_A_stutzeri_MAG_01__testmultiplegenomes.RAST.CDS.2684 or Pseudomonas_A_stutzeri_MAG_01__testmultiplegenomes.RAST.CDS.3401 or Pseudomonas_A_stutzeri_MAG_01__testmultiplegenomes.RAST.CDS.2079.
- Glycyl-L-tyrosine + H2O ⇌ Glycine + L-tyrosine in the cytosol. Hydrolysis of Glycyl-L-tyrosine, encoded by Pseudomonas_A_stutzeri_MAG_01__testmultiplegenomes.RAST.CDS.2684 or Pseudomonas_A_stutzeri_MAG_01__testmultiplegenomes.RAST.CDS.3401 or Pseudomonas_A_stutzeri_MAG_01__testmultiplegenomes.RAST.CDS.2079.
- Gly-Cys + H2O → L-cysteine + Glycine in the cytosol. Gly-Cys aminopeptidase, encoded by Pseudomonas_A_stutzeri_MAG_01__testmultiplegenomes.RAST.CDS.2684 or Pseudomonas_A_stutzeri_MAG_01__testmultiplegenomes.RAST.CDS.3401 or Pseudomonas_A_stutzeri_MAG_01__testmultiplegenomes.RAST.CDS.2079.

Genes: Pseudomonas_A_stutzeri_MAG_01__testmultiplegenomes.RAST.CDS.2684, Pseudomonas_A_stutzeri_MAG_01__testmultiplegenomes.RAST.CDS.3401, Pseudomonas_A_stutzeri_MAG_01__testmultiplegenomes.RAST.CDS.2079